# O-Antigen nucleotide sugar biosynthesis - Mycobacterium tuberculosis variant bovis AF2122/97
KEGG pathway mbo00541
Organism: Mycobacterium tuberculosis variant bovis AF2122/97 (Prokaryotes > Bacteria > Actinomycetota > Mycobacterium)
Derived from the reference map by orthology, which does not show that the pathway is active here.
Class: Metabolism > Glycan biosynthesis and metabolism

The O-antigen is a repetitive glycan polymer with a repeat unit of two to six sugar residues, and comprises the outermost and immunogenic domain of the lipopolysaccharide (map00540). Most of the sugar residues are derived from nucleotide sugars and the genes for their biosynthesis seem to be well conserved among Gram-negative bacterial species. They include UDP-sugars synthesized from Glc-1P via UDP-Glc or from GlcNAc-1P via UDP-GlcNAc, GDP-sugars synthesized from Fru-6P via GDP-Man, and dTDP-sugars and CDP-sugars synthesized from Glc-1P via dTDP-Glc and CDP-Glc, respectively. CMP-sugars are also synthesized from UDP-GlcNAc. The O-antigen nucleotide sugar biosynthesis genes often form gene clusters with glycosyltransferase genes and other processing genes such as for translocation and polymerization.

dTDP-L-Rha biosynthesis, Glc-1P => dTDP-L-Rha (module M00793, complete in this genome):
1) D-Glucose 1-phosphate => dTDP-glucose. dTTP + D-Glucose 1-phosphate <=> Diphosphate + dTDP-glucose (R02328, EC 2.7.7.24). Catalysed by glucose-1-phosphate thymidylyltransferase: rmlA (BQ2027_MB0341).
2) dTDP-glucose => dTDP-4-oxo-6-deoxy-D-glucose. dTDP-glucose <=> dTDP-4-oxo-6-deoxy-D-glucose + H2O (R06513, EC 4.2.1.46). Catalysed by dTDP-glucose 4,6-dehydratase: rfbB (BQ2027_MB3813), rmlB1 (BQ2027_MB3493).
3) dTDP-4-oxo-6-deoxy-D-glucose <=> dTDP-4-dehydro-beta-L-rhamnose (R06514, EC 5.1.3.13). Catalysed by dTDP-4-dehydrorhamnose 3,5-epimerase: rmlC (BQ2027_MB3494).
4) dTDP-4-dehydro-beta-L-rhamnose => dTDP-L-rhamnose. dTDP-L-rhamnose + NADP+ <=> dTDP-4-dehydro-beta-L-rhamnose + NADPH + H+ (R02777, EC 1.1.1.133). Catalysed by dTDP-4-dehydrorhamnose reductase: rmlD (BQ2027_MB3294C).

GDP-D-Rha biosynthesis, GDP-Man => GDP-D-Rha (module M01018, partly present):
1) GDP-mannose => GDP-4-dehydro-6-deoxy-D-mannose. Reaction R00888. No gene is listed for this step.
2) GDP-4-dehydro-6-deoxy-D-mannose => GDP-6-deoxy-D-mannose. GDP-6-deoxy-D-mannose + NAD+ <=> GDP-4-dehydro-6-deoxy-D-mannose + NADH + H+ (R03397, EC 1.1.1.281). Catalysed by GDP-4-dehydro-6-deoxy-D-mannose reductase: gca (BQ2027_MB0116). Alternatively: GDP-6-deoxy-D-mannose + NADP+ <=> GDP-4-dehydro-6-deoxy-D-mannose + NADPH + H+ (R03399, EC 1.1.1.281). Catalysed by GDP-4-dehydro-6-deoxy-D-mannose reductase: gca.

Further reactions:
- UDP-glucose => UDP-glucuronate. UDP-glucose + H2O + 2 NAD+ <=> UDP-glucuronate + 2 NADH + 2 H+ (R00286, EC 1.1.1.22). Catalysed by UDPglucose 6-dehydrogenase: udgA (BQ2027_MB0330).
- dTDP-4-oxo-6-deoxy-D-glucose => dTDP-4-amino-4,6-dideoxy-D-galactose. dTDP-4-amino-4,6-dideoxy-D-galactose + 2-Oxoglutarate <=> dTDP-4-oxo-6-deoxy-D-glucose + L-Glutamate (R04438, EC 2.6.1.59). Catalysed by dTDP-4-amino-4,6-dideoxygalactose transaminase: BQ2027_MB1542C.
- D-Glucose 1-phosphate <=> UDP-glucose. UTP + D-Glucose 1-phosphate <=> Diphosphate + UDP-glucose (R00289, EC 2.7.7.9). Catalysed by UTP--glucose-1-phosphate uridylyltransferase: galU (BQ2027_MB1020).
- N-Acetyl-alpha-D-glucosamine 1-phosphate => UDP-N-acetyl-alpha-D-glucosamine. UTP + N-Acetyl-alpha-D-glucosamine 1-phosphate <=> Diphosphate + UDP-N-acetyl-alpha-D-glucosamine (R00416, EC 2.7.7.23). Catalysed by bifunctional UDP-N-acetylglucosamine pyrophosphorylase / glucosamine-1-phosphate N-acetyltransferase: glmU (BQ2027_MB1046C).

Other genes on the map:
- galE2 (BQ2027_MB0513): POSSIBLE UDP-GLUCOSE 4-EPIMERASE GALE2 (GALACTOWALDENASE) (UDP-GALACTOSE 4-EPIMERASE) (URIDINE DIPHOSPHATE GALACTOSE 4-EPIMERASE) (URIDINE DIPHOSPHO-GALACTOSE 4-EPIMERASE) [K01784; EC 5.1.3.2]
- galE1 (BQ2027_MB3658C): UDP-GLUCOSE 4-EPIMERASE GALE1 (GALACTOWALDENASE) (UDP-GALACTOSE 4-EPIMERASE) (URIDINE DIPHOSPHATE GALACTOSE 4-EPIMERASE) (URIDINE DIPHOSPHO-GALACTOSE 4-EPIMERASE) [K01784; EC 5.1.3.2]
- glf (BQ2027_MB3839C): UDP-GALACTOPYRANOSE MUTASE GLF (UDP-GALP MUTASE) (NAD+-FLAVIN ADENINE DINUCLEOTIDE-REQUIRING ENZYME) [K01854; EC 5.4.99.9]
- manA (BQ2027_MB3283C): PROBABLE MANNOSE-6-PHOSPHATE ISOMERASE MANA (PHOSPHOMANNOSE ISOMERASE) (PHOSPHOMANNOISOMERASE) (PMI) (PHOSPHOHEXOISOMERASE) (PHOSPHOHEXOMUTASE) [K01809; EC 5.3.1.8]
- pmma (BQ2027_MB3285C): probable phosphomannomutase pmma (pmm) (phosphomannose mutase) [K01840; EC 5.4.2.8]
- pmmB (BQ2027_MB3336): PROBABLE PHOSPHOMANNOMUTASE PMMB (PHOSPHOMANNOSE MUTASE) [K01840; EC 5.4.2.8]

Compounds on the reference map, across all species:
UDP-glucose; UDP-N-acetyl-alpha-D-glucosamine; UDP-alpha-D-galactose; D-Fructose 6-phosphate; GDP-mannose; D-Glucose 1-phosphate; CMP-N-acetylneuraminate; UDP-glucuronate; UDP-N-acetyl-D-galactosamine; N-Acetylneuraminate; D-Mannose 6-phosphate; GDP-L-fucose; CDP-glucose; UDP-D-galacturonate; D-Mannose 1-phosphate; N-Acetyl-D-mannosamine; dTDP-4-dehydro-beta-L-rhamnose; dTDP-glucose; UDP-N-acetyl-D-mannosamine; CDP-4-dehydro-6-deoxy-D-glucose; GDP-4-dehydro-6-deoxy-D-mannose; CDP-abequose; UDP-L-iduronate; GDP-6-deoxy-D-talose; GDP-6-deoxy-D-mannose; dTDP-6-deoxy-beta-L-talose; dTDP-L-rhamnose; CDP-3,6-dideoxy-D-glucose; CDP-3,6-dideoxy-D-mannose; UDP-alpha-D-galactofuranose; dTDP-4-amino-4,6-dideoxy-D-glucose; CDP-4-dehydro-3,6-dideoxy-D-glucose; dTDP-4-amino-4,6-dideoxy-D-galactose; N-Acetyl-alpha-D-glucosamine 1-phosphate; UDP-N-acetyl-2-amino-2-deoxy-D-glucuronate; UDP-2-acetamido-4-dehydro-2,6-dideoxyglucose; UDP-2-acetamido-4-amino-2,4,6-trideoxy-alpha-D-glucose; dTDP-4-acetamido-4,6-dideoxy-D-glucose; UDP-N-acetyl-D-mannosaminouronate; dTDP-D-fucose; dTDP-4-oxo-6-deoxy-D-glucose; dTDP-3-oxo-6-deoxy-D-glucose; dTDP-3-amino-3,6-dideoxy-D-glucose; UDP-N-acetyl-D-galactosaminuronic acid; CDP-4-dehydro-3,6-dideoxy-D-glucose epimer; CDP-ascarylose; UDP-2,3-diacetamido-2,3-dideoxy-alpha-D-glucuronate; UDP-2,3-diacetamido-2,3-dideoxy-alpha-D-mannuronate; UDP-2-acetamido-2,6-dideoxy-beta-L-arabino-hexos-4-ulose; dTDP-3-amino-3,6-dideoxy-alpha-D-galactopyranose; dTDP-3-dehydro-6-deoxy-alpha-D-galactopyranose; UDP-4-amino-4,6-dideoxy-N-acetyl-beta-L-altrosamine; UDP-2,4-bis(acetamido)-2,4,6-trideoxy-beta-L-altropyranose; 2,4-Bis(acetamido)-2,4,6-trideoxy-beta-L-altropyranose; Pseudaminic acid; CMP-pseudaminic acid; dTDP-3-acetamido-3,6-dideoxy-alpha-D-galactopyranose; UDP-2-acetamido-3-amino-2,3-dideoxy-alpha-D-glucuronate; UDP-2-acetamido-2-deoxy-alpha-D-ribo-hex-3-uluronate; dTDP-4-acetamido-4,6-dideoxy-alpha-D-galactose; GDP-4-dehydro-3,6-dideoxy-alpha-D-mannose; GDP-beta-L-colitose; GDP-4-amino-4,6-dideoxy-alpha-D-mannose; GDP-4-acetamido-4,6-dideoxy-alpha-D-mannose; dTDP-alpha-D-fucofuranose; UDP-2-acetamido-2,6-dideoxy-beta-L-talose; UDP-2-acetamido-2,6-dideoxy-beta-L-lyxo-4-hexulose; UDP-N-acetyl-beta-L-fucosamine; UDP-2-acetamido-2-deoxy-alpha-D-galacturonamide; UDP-2,3-dideoxy-2-acetamido-3-acetamidino-alpha-D-mannuronic acid; UDP-2-acetamido-4-(D-alanylamino)-2,4,6-trideoxy-alpha-D-glucopyranose; UDP-2-acetamido-4-(D-alanylamino)-2,4,6-trideoxy-alpha-D-mannopyranose; 2-Acetamido-4-(D-alanylamino)-2,4,6-trideoxy-D-mannopyranose; 5-N-Acetyl-7-N-(D-alanyl)-legionaminic acid; CMP-5-N-acetyl-7-N-(D-alanyl)-legionaminic acid; UDP-2,4-diacetamido-2,4,6-trideoxy-beta-L-idose; UDP-2,4-diacetamido-2,4,6-trideoxy-beta-L-gulose; 2,4-Diacetamido-2,4,6-trideoxy-beta-L-gulose; 5,7-Diacetamido-3,5,7,9-tetradeoxy-L-glycero-D-galacto-non-2-ulosonic acid; CMP-5,7-diacetamido-3,5,7,9-tetradeoxy-L-glycero-D-galacto-non-2-ulosonic acid; dTDP-3-acetamido-3,6-dideoxy-alpha-D-glucose; UDP-2-acetamido-2,6-dideoxy-beta-L-mannose; UDP-2-acetamido-2,6-dideoxy-beta-L-glucose; UDP-2-acetamido-2,6-dideoxy-alpha-D-galactose; UDP-2-acetamido-2,6-dideoxy-alpha-D-glucose; UDP-2,6-dideoxy-2-acetamidino-beta-L-galactose; UDP-4-amino-4,6-dideoxy-N-acetyl-beta-L-idosamine; GDP-N-formyl-alpha-D-perosamine; UDP-2-acetamido-4-amino-2,4,6-trideoxy-D-galactose; UDP-2-acetamido-2-deoxy-L-altruronic acid

Modules complete in this genome:
- dTDP-L-Rha biosynthesis, Glc-1P => dTDP-L-Rha (M00793)

Related pathways:
- Amino sugar and nucleotide sugar metabolism
